reduced_model_S7 (LewisLabUCSD/iCHO3K): FRUCTOSE AND MANNOSE METABOLISM
Organism: an organism or community that the file does not name
19 reactions and 28 genes.

reaction | equation | compartment | EC | gene rule | PMID
Fucokinase | atp c10h12n5o13p3 + l-fucose → proton + adp c10h12n5o10p2 + l-fucose 1-phosphate | cytosol | 2.7.1.52 | Fcsk | -
fucose-1-phosphate guanylyltransferase | proton + gtp c10h12n5o14p3 + l-fucose 1-phosphate ⇌ diphosphate + gdp-l-fucose | cytosol | 2.7.7.30 | Fpgt | -
hexokinase (D-mannose:ATP) | atp c10h12n5o13p3 + d-mannose → proton + adp c10h12n5o10p2 + d-mannose 6-phosphate | cytosol | 2.7.1.1, 2.7.1.7 | Gck or Hk1 or Hk2 or Hk3 or Hkdc1 | -
mannose-6-phosphate isomerase | d-mannose 6-phosphate ⇌ d-fructose 6-phosphate | cytosol | 5.3.1.8 | Mpi | -
phosphofructokinase (UTP-dependent) | Uridine 5'-triphosphate + d-fructose 6-phosphate → proton + d-fructose 1,6-bisphosphate + udp c9h11n2o12p2 | cytosol | - | Pfkp or Pfkl or Pfkm or (Pfkp and Pfkl) or (Pfkp and Pfkm) or (Pfkm and Pfkl) | -
6-phosphofructo-2-kinase | atp c10h12n5o13p3 + d-fructose 6-phosphate → proton + adp c10h12n5o10p2 + d fructose 2 6 bisphosphate c6h10o12p2 | cytosol | 2.7.1.105 | Pfkfb1 or Pfkfb3 or Pfkfb4 or Pfkfb2 | -
Fructose-2,6-bisphosphate 2-phosphatase | h2o + d fructose 2 6 bisphosphate c6h10o12p2 → phosphate + d-fructose 6-phosphate | cytosol | 3.1.3.46 | Pfkfb1 or Pfkfb3 or Pfkfb4 or Pfkfb2 or Tigar | -
phosphomannomutase | d-mannose 1-phosphate ⇌ d-mannose 6-phosphate | cytosol | 5.4.2.8 | Pmm2 or Pmm1 | -
GTP:alpha-D-mannose-1-phosphate guanylyltransferase Fructose and mannose metabolism EC:2.7.7.13 | proton + gtp c10h12n5o14p3 + d-mannose 1-phosphate → diphosphate + gdp-d-mannose | cytosol | - | Gmppa or Gmppb | -
GDP-D-mannose dehydratase | gdp-d-mannose → h2o + gdp-4-dehydro-6-deoxy-d-mannose | cytosol | 4.2.1.47 | Gmds | -
Glycolysis / Glyconeogenesis EC:2.7.1.1 | itp c10h11n4o14p3 + d-mannose → proton + idp c10h11n4o11p2 + d-mannose 6-phosphate | cytosol | 2.7.1.1 | Hk1 or Hk2 or Hk3 | -
Glycolysis / Glyconeogenesis EC:2.7.1.1 | datp c10h12n5o12p3 + d-mannose → proton + dadp c10h12n5o9p2 + d-mannose 6-phosphate | cytosol | 2.7.1.1 | Hk1 or Hk2 or Hk3 | -
D-sorbitol reductase | proton + nicotinamide adenine dinucleotide phosphate - reduced + d-glucose → nicotinamide adenine dinucleotide phosphate + Sorbitol | cytosol | 1.1.1.19, 1.1.1.2, 1.1.1.21 | Akr1a1 or Akr1b1 | -
D-sorbitol dehydrogenase (D-fructose producing) | nicotinamide adenine dinucleotide + Sorbitol → proton + nicotinamide adenine dinucleotide - reduced + d-fructose | cytosol | 1.1.1.14, 1.1.1.15 | Sord | -
hexokinase (D-fructose:ATP) | atp c10h12n5o13p3 + d-fructose → proton + adp c10h12n5o10p2 + d-fructose 6-phosphate | cytosol | 2.7.1.1, 2.7.1.4 | Gck or Hk1 or Hk2 or Hk3 or Hkdc1 | -
ketohexokinase | atp c10h12n5o13p3 + d-fructose → proton + adp c10h12n5o10p2 + d-fructose 1-phosphate | cytosol | 2.7.1.3 | Khk | -
D-Fructose 1-phosphate D-glyceraldehyde-3-phosphate-lyase | d-fructose 1-phosphate ⇌ dihydroxyacetone phosphate + d-glyceraldehyde | cytosol | 4.1.2.13 | Aldoa or Aldob or Aldoc | -
Glycolysis / Glyconeogenesis EC:2.7.1.1 | itp c10h11n4o14p3 + d-fructose → proton + d-fructose 6-phosphate + idp c10h11n4o11p2 | cytosol | - | Hk1 or Hk2 or Hk3 | -
Glycolysis / Glyconeogenesis EC:2.7.1.1 | datp c10h12n5o12p3 + d-fructose → proton + d-fructose 6-phosphate + dadp c10h12n5o9p2 | cytosol | - | Hk1 or Hk2 or Hk3 | -